Path2Models BMID000000141046: Amino sugar and nucleotide sugar metabolism
Organism: Bordetella petrii (strain ATCC BAA-461 / DSM 12804 / CCUG 43448)
34 reactions and 38 genes.
The model assigns no subsystems; reactions are grouped by the KEGG pathway of their KEGG reaction, so a group may be only a fragment of its pathway. Arrows are two-way because the pipeline did not curate directions.

reaction | equation | compartment | EC | gene rule | PMID
MNXR4351_i: D-mannose 6-phosphate 1,6-phosphomutase | alpha-D-mannose 1-phosphate(2-) ⇌ D-mannopyranose 6-phosphate(2-) | intracellular | 5.4.2.8 | Bpet4021 or MetaCyc_GJBO_4084_MONOMER | -
MNXR35641_i: D-mannose-6-phosphate aldose-ketose-isomerase | beta-D-fructofuranose 6-phosphate(2-) ⇌ D-mannopyranose 6-phosphate(2-) | intracellular | 5.3.1.8 | Bpet2629 or MetaCyc_GJBO_2656_MONOMER | -
MNXR55977_i: UDP-N-acetyl-D-glucosamine 2-epimerase | H2O + UDP-N-acetyl-alpha-D-glucosamine(2-) ⇌ H(+) + UDP + N-acetyl-alpha-D-mannosamine | intracellular | 3.2.1.-, 3.2.1.183, 5.1.3.14 | Bpet4831 | -
MNXR59284_i: phosphoenolpyruvate:N-acetyl-D-mannosamine C-(1-carboxyvinyl)transferase (phosphate-hydrolysing, 2-carboxy-2-oxoethyl-forming) | H2O + N-acetyl-alpha-D-mannosamine + phosphoenolpyruvate ⇌ N-acetylneuraminate + phosphate | intracellular | 2.5.1.56, 4.1.3.19 | Bpet2307 | -
MNXR1223_i: CTP:N-acetylneuraminate cytidylyltransferase | H(+) + diphosphate(3-) + CMP-N-acetyl-beta-neuraminate ⇌ N-acetylneuraminate + CTP(3-) | intracellular | 2.7.7.43 | Bpet2304 | -
MNXR15600_i: CTP:N-glycoloylneuraminate cytidylyltransferase | H(+) + diphosphate(3-) + CMP-N-glycoloyl-beta-neuraminate(2-) ⇌ N-glycoloylneuraminate + CTP(3-) | intracellular | 2.7.7.43 | Bpet2304 | -
MNXR55976_i: UDP-N-acetyl-D-glucosamine 2-epimerase | UDP-N-acetyl-alpha-D-glucosamine(2-) ⇌ UDP-N-acetyl-alpha-D-mannosamine | intracellular | 5.1.3.14 | Bpet4831 or MetaCyc_GJBO_4890_MONOMER or MetaCyc_GJBO_4902_MONOMER | -
MNXR55978_i: UDP-N-acetyl-D-glucosamine 4-epimerase | UDP-N-acetyl-alpha-D-glucosamine(2-) ⇌ UDP-N-acetyl-alpha-D-galactosamine | intracellular | 5.1.3.2, 5.1.3.7 | Bpet4029 | -
MNXR60312_i: R06894 | H2O + 2 NAD(+) + UDP-N-acetyl-alpha-D-galactosamine ⇌ 2 H(+) + H(+) + 2 NADH(2-) + UDP-N-2-acetamido-2-deoxy-alpha-D-glucuronate | intracellular | 1.1.1.- | Bpet0233 or Bpet4030 | -
MNXR61390_i: UDP-N-acetyl-2-amino-2-deoxy-alpha-D-glucuronate:NAD+ 3-oxidoreductase | H(+) + NADH(2-) + UDP-2-acetamido-2-deoxy-alpha-D-ribo-hex-3-uluronate ⇌ UDP-N-2-acetamido-2-deoxy-alpha-D-glucuronate + NAD(+) | intracellular | 1.1.1.-, 1.1.1.335 | Bpet4814 | -
MNXR24865_i: UDP-glucose:NAD+ 6-oxidoreductase | H2O + UDP-D-glucose(2-) + 2 NAD(+) ⇌ 3 H(+) + 2 NADH(2-) + UDP-alpha-D-glucuronate(3-) | intracellular | 1.1.1.22 | Bpet0183 or MetaCyc_GJBO_184_MONOMER | -
MNXR56251_i: UDP-N-acetylmuramate:NADP+ oxidoreductase | H(+) + NADH(2-) + UDP-N-acetyl-3-O-(1-carboxylatovinyl)-alpha-D-glucosamine ⇌ UDP-N-acetyl-alpha-D-muramate + NAD(+) | intracellular | 1.1.1.158 | Bpet1546 | -
MNXR15326_i: CDP-4-dehydro-3,6-dideoxy-D-glucose:NAD+ 3-oxydoreductase | H(+) + NADH(2-) + CDP-4-dehydro-6-deoxy-D-glucose(2-) ⇌ CDP-4-dehydro-3,6-dideoxy-D-glucose(2-) + H2O + NAD(+) | intracellular | 1.17.1.1 | Bpet1991 | -
MNXR15327_i: CDP-4-dehydro-3,6-dideoxy-D-glucose:NADP+ 3-oxydoreductase | H(+) + CDP-4-dehydro-6-deoxy-D-glucose(2-) + NADPH ⇌ CDP-4-dehydro-3,6-dideoxy-D-glucose(2-) + H2O + NADP(+) | intracellular | 1.17.1.1 | Bpet1991 | -
MNXR55988_i: UDP-N-acetylmuramate:NADP+ oxidoreductase | H(+) + UDP-N-acetyl-3-O-(1-carboxylatovinyl)-alpha-D-glucosamine + NADPH ⇌ NADP(+) + UDP-N-acetyl-alpha-D-muramate | intracellular | 1.1.1.158 | Bpet1546 or MetaCyc_GJBO_1566_MONOMER | -
MNXR55980_i: Phosphoenolpyruvate:UDP-N-acetyl-D-glucosamine 1-carboxyvinyl-transferase | UDP-N-acetyl-alpha-D-glucosamine(2-) + phosphoenolpyruvate ⇌ UDP-N-acetyl-3-O-(1-carboxylatovinyl)-alpha-D-glucosamine + phosphate | intracellular | 2.5.1.7 | Bpet0140 or MetaCyc_GJBO_141_MONOMER | -
MNXR5635_i: chitobiose N-acetylglucosaminohydrolase | N,N'-diacetylchitobiose + H2O ⇌ 2 N-acetyl-D-glucosamine | intracellular | 3.2.1.52 | Bpet3257 or MetaCyc_GJBO_3299_MONOMER | -
MNXR57324_i: acetyl-CoA:UDP-2-acetamido-3-amino-2,3-dideoxy-alpha-D-glucuronate 3-N-acetyltransferase | H(+) + CoA + UDP-2,3-diacetamido-2,3-dideoxy-alpha-D-glucuronate ⇌ acetyl-CoA(4-) + UDP-2-acetamido-3-amino-2,3-dideoxy-alpha-D-glucuronate | intracellular | 2.3.1.201, 2.3.1.- | Bpet4817 | -
MNXR61391_i: UDP-2-acetamido-3-amino-2,3-dideoxy-alpha-D-glucuronate:2-oxoglutarate aminotransferase | 2-oxoglutarate + UDP-2-acetamido-3-amino-2,3-dideoxy-alpha-D-glucuronate ⇌ UDP-2-acetamido-2-deoxy-alpha-D-ribo-hex-3-uluronate + L-glutamate | intracellular | 2.6.1.-, 2.6.1.98 | Bpet4818 | -
MNXR37162_i: L-glutamine:D-fructose-6-phosphate isomerase (deaminating) | L-glutamine zwitterion + beta-D-fructofuranose 6-phosphate(2-) ⇌ 2-ammonio-2-deoxy-D-glucopyranose 6-phosphate(1-) + L-glutamate | intracellular | 2.6.1.16 | Bpet0186 or MetaCyc_GJBO_187_MONOMER | -
MNXR4183_i: D-Glucosamine 1-phosphate 1,6-phosphomutase | alpha-D-glucosamine 1-phosphate(1-) ⇌ 2-ammonio-2-deoxy-D-glucopyranose 6-phosphate(1-) | intracellular | 5.4.2.10, 5.4.2.2 | Bpet3529 or MetaCyc_GJBO_3582_MONOMER | -
MNXR37125_i: D-glucosamine-6-phosphate aminohydrolase (ketol isomerizing) | H2O + 2-ammonio-2-deoxy-D-glucopyranose 6-phosphate(1-) ⇌ NH4(+) + beta-D-fructofuranose 6-phosphate(2-) | intracellular | 3.5.99.6 | Bpet0186 | -
MNXR35757_i: alpha-D-Glucose 6-phosphate ketol-isomerase | beta-D-fructofuranose 6-phosphate(2-) ⇌ alpha-D-glucose 6-phosphate(2-) | intracellular | 5.3.1.9 | Bpet4022 or MetaCyc_GJBO_4085_MONOMER | -
MNXR34277_i: alpha-D-Glucose 1-phosphate 1,6-phosphomutase | alpha-D-glucose 6-phosphate(2-) ⇌ alpha-D-glucose 1-phosphate(2-) | intracellular | 5.4.2.10, 5.4.2.2, 5.4.2.5, 5.4.2.6, 5.4.2.8 | Bpet4021 | -
MNXR37123_i: UTP:alpha-D-glucose-1-phosphate uridylyltransferase | H(+) + diphosphate(3-) + UDP-D-glucose(2-) ⇌ H(+) + UTP (3-) + alpha-D-glucose 1-phosphate(2-) | intracellular | 2.7.7.9 | Bpet0916 or Bpet2260 or MetaCyc_GJBO_927_MONOMER or MetaCyc_GJBO_2288_MONOMER | -
MNXR56013_i: UDP-glucose:alpha-D-galactose-1-phosphate uridylyltransferase | alpha-D-galactose 1-phosphate(2-) + UDP-D-glucose(2-) ⇌ alpha-D-glucose 1-phosphate(2-) + UDP-alpha-D-galactose | intracellular | 2.7.7.12 | - | -
MNXR33815_i: ATP:alpha-D-glucose-1-phosphate adenylyltransferase | H(+) + ATP + alpha-D-glucose 1-phosphate(2-) ⇌ diphosphate(3-) + ADP-D-glucose | intracellular | 2.7.7.27 | - | -
MNXR5200_i: UTP:N-acetyl-alpha-D-glucosamine-1-phosphate uridylyltransferase | H(+) + diphosphate(3-) + UDP-N-acetyl-alpha-D-glucosamine(2-) ⇌ H(+) + UTP (3-) + N-acetyl-alpha-D-glucosamine 1-phosphate(2-) | intracellular | 2.7.7.23 | Bpet0181 or MetaCyc_GJBO_182_MONOMER | -
MNXR2417_i: Acetyl-CoA:D-glucosamine-1-phosphate N-acetyltransferase | H(+) + CoA + N-acetyl-alpha-D-glucosamine 1-phosphate(2-) ⇌ acetyl-CoA(4-) + alpha-D-glucosamine 1-phosphate(1-) | intracellular | 2.3.1.157 | Bpet0181 or MetaCyc_GJBO_182_MONOMER | -
MNXR3412_i: GTP:alpha-D-mannose-1-phosphate guanylyltransferase | H(+) + GTP + alpha-D-mannose 1-phosphate(2-) ⇌ diphosphate(3-) + GDP-alpha-D-mannose | intracellular | 2.7.7.13 | - | -
MNXR55998_i: UDP-glucose 4-epimerase | UDP-D-glucose(2-) ⇌ UDP-alpha-D-galactose | intracellular | 5.1.3.2 | MetaCyc_GJBO_4871_MONOMER | -
MNXR18951_i: 2,3-diacetamido-2,3-dideoxy-alpha-D-glucuronate 2-epimerase | UDP-2,3-diacetamido-2,3-dideoxy-alpha-D-glucuronate ⇌ UDP-2,3-diacetamido-2,3-dideoxy-alpha-D-mannuronate | intracellular | 5.1.3.23 | Bpet4819 | -
MNXR54955_i: phosphoenolpyruvate:N-acetyl-D-mannosamine-6-phosphate C-(1-carboxyvinyl)transferase (phosphate-hydrolysing, 2-carboxy-2-oxoethyl-forming) | N-acetyl-D-mannosamine-6-phosphate + H2O + phosphoenolpyruvate ⇌ N-acetylneuraminate-9-phosphate + phosphate | intracellular | 2.5.1.56, 2.5.1.57 | Bpet2307 | -
MNXR393_i: N-acetylmuramate 6-phosphate hydro-lyase (N-acetyl-D-glucosamine 6-phosphate forming) | (R)-lactate + N-acetyl-D-glucosamine 6-phosphate ⇌ N-acetyl-beta-muramate 6-phosphate + H2O | intracellular | 4.2.1.126 | - | -